One subsystem of Path2Models BMID000000140825, a genome-scale metabolic model of Selenomonas sputigena (strain ATCC 35185 / DSM 20758 / VPI D19B-28): 3 reactions and 1 gene.
The model assigns no subsystems; reactions are grouped by the KEGG pathway of their KEGG reaction, so a group may be only a fragment of its pathway. Arrows are two-way because the pipeline did not curate directions.

reaction | equation | compartment | EC | gene rule | PMID
4-Oxalocrotonate carboxy-lyase | H(+) + (3E)-2-oxohex-3-enedioate ⇌ CO(2) + 2-Hydroxy-2,4-pentadienoate | intracellular | 4.1.1.77 | - | -
acetaldehyde:NAD+ oxidoreductase (CoA-acetylating) | H(+) + NADH(2-) + acetyl-CoA(4-) ⇌ CoA + acetaldehyde + NAD(+) | intracellular | 1.2.1.10 | - | -
4-hydroxy-2-oxopentanoate pyruvate-lyase (acetaldehyde-forming) | pyruvate + acetaldehyde ⇌ 4-hydroxy-2-oxopentanoate | intracellular | 4.1.3.39 | Selsp_0535 | -

Subsystem: Dioxin degradation